AGORA2 Bifidobacterium breve MCC 1094: Cholesterol metabolism
Organism: Bifidobacterium breve MCC 1094
3 reactions and 1 gene.

1. Dimethylallyltranstransferase (DMATT), EC 2.5.1.1
   Dimethylallyl diphosphate + Isopentenyl diphosphate => Geranyl diphosphate + Diphosphate  (cytosol)
   Genes: unknown gene and BBM1094_RS05825 and unknown genes

2. Geranyltranstransferase (GRTT), EC 2.5.1.10
   Geranyl diphosphate + Isopentenyl diphosphate => Farnesyl diphosphate + Diphosphate  (cytosol)
   Genes: unknown genes and BBM1094_RS05825

3. Farnesyltranstransferase (FRTT), EC 2.5.1.29
   Farnesyl diphosphate + Isopentenyl diphosphate => 2-trans,6-trans,10-trans-geranylgeranyl diphosphate(3-) + Diphosphate  (cytosol)
   Genes: BBM1094_RS05825